Lactobacillus plantarum strain Nizo3892 (Tjmoutinho/Lactobacillus): genome-scale metabolic model of Lactiplantibacillus plantarum
File 1590.225.xml in the GitHub repository Tjmoutinho/Lactobacillus.

The model has 1120 reactions, 1162 metabolites and 680 genes. Metabolites by compartment: cytosol 1062, extracellular 100.
The model file names no subsystems; reactions are grouped by the subsystem or pathway that their identifiers have in BiGG, VMH, KEGG or MetaCyc, so a group may be only a fragment of its pathway.

Subsystems (reactions, genes):
- Reactions with no subsystem: 285, 248
- Transport: 110, 123
- Exchange and demand reactions: 101, 0
- Purine metabolism: 46, 43
- Pyrimidine metabolism: 42, 43
- Glycolysis / Gluconeogenesis: 21, 42
- Glycine, serine and threonine metabolism: 21, 30
- Arginine and proline metabolism: 20, 17
- Cysteine and methionine metabolism: 18, 18
- Fatty acid biosynthesis: 18, 5
- Porphyrin and chlorophyll metabolism: 17, 4
- Galactose metabolism: 16, 21
- Amino sugar and nucleotide sugar metabolism: 16, 19
- Phenylalanine, tyrosine and tryptophan biosynthesis: 16, 16
- Alanine, aspartate and glutamate metabolism: 14, 20
- Histidine metabolism: 14, 14
- Pentose phosphate pathway: 14, 20
- Pentose and glucuronate interconversions: 13, 17
- Starch and sucrose metabolism: 11, 17
- Pantothenate and CoA biosynthesis: 11, 8
- One carbon pool by folate: 11, 7
- Folate biosynthesis: 10, 8
- Glycerophospholipid metabolism: 10, 11
- Terpenoid backbone biosynthesis: 9, 13
- Pyruvate metabolism: 9, 21
- Fructose and mannose metabolism: 9, 11
- Propanoate metabolism: 8, 14
- Riboflavin metabolism: 8, 6
- Thiamine metabolism: 8, 7
- Glyoxylate and dicarboxylate metabolism: 8, 8
- Nicotinate and nicotinamide metabolism: 8, 9
- Peptidoglycan biosynthesis: 7, 5
- Lysine biosynthesis: 7, 4
- Vitamin B6 metabolism: 7, 4
- Naphthalene degradation: 7, 6
- Ubiquinone and other terpenoid-quinone biosynthesis: 7, 8
- Primary bile acid biosynthesis: 6, 4
- Anthocyanin biosynthesis: 6, 1
- Glutathione metabolism: 5, 5
- Sphingolipid metabolism: 5, 4
- Streptomycin biosynthesis: 4, 5
- Atrazine degradation: 4, 3
- Geraniol degradation: 4, 2
- Steroid biosynthesis: 4, 1
- Retinol metabolism: 4, 6
- Carbon fixation in photosynthetic organisms: 4, 6
- Methane metabolism: 3, 5
- Phenylalanine metabolism: 3, 4
- beta-Alanine metabolism: 3, 3
- Phosphonate and phosphinate metabolism: 3, 3
- Taurine and hypotaurine metabolism: 3, 6
- Lysine degradation: 3, 3
- Aminobenzoate degradation: 3, 2
- Valine, leucine and isoleucine degradation: 3, 1
- superpathway of chorismate metabolism: 3, 2
- Drug metabolism - cytochrome P450: 3, 5
- Tryptophan metabolism: 3, 2
- Glycerolipid metabolism: 3, 8
- D-Glutamine and D-glutamate metabolism: 3, 3
- Limonene and pinene degradation: 2, 1
- Ascorbate and aldarate metabolism: 2, 2
- Inositol phosphate metabolism: 2, 1
- Arachidonic acid metabolism: 2, 1
- Ether lipid metabolism: 2, 1
- Polycyclic aromatic hydrocarbon degradation: 2, 1
- Chloroalkane and chloroalkene degradation: 2, 5
- Fatty Acid Degradation: 2, 5
- D-Alanine metabolism: 2, 2
- Carotenoid biosynthesis: 2, 2
- Glycosphingolipid biosynthesis - ganglio series: 2, 2
- Benzoate degradation: 2, 2
- Zeatin biosynthesis: 2, 1
- Drug metabolism - other enzymes: 2, 2
- Tyrosine metabolism: 2, 10
- Biosynthesis of siderophore group nonribosomal peptides: 1, 1
- S-adenosyl-L-methionine cycle I: 1, 1
- superpathway of purines degradation in plants: 1, 1
- homospermidine biosynthesis: 1, 1
- (aminomethyl)phosphonate degradation: 1, 1
- Tropane, piperidine and pyridine alkaloid biosynthesis: 1, 1
- 2-deoxy-D-glucose 6-phosphate degradation: 1, 1
- pyruvate fermentation to opines: 1, 1
- L-proline biosynthesis II (from arginine): 1, 4
- poly(ribitol phosphate) wall teichoic acid biosynthesis I (B. subtilis): 1, 1
- fructan biosynthesis: 1, 2
- glycerol degradation I: 1, 5
- citrate lyase activation: 1, 1
- Clavulanic acid biosynthesis: 1, 2
- Synthesis and degradation of ketone bodies: 1, 1
- Lipoic acid metabolism: 1, 2
- succinoglycan biosynthesis: 1, 2
- Flavone and flavonol biosynthesis: 1, 2
- Butanoate metabolism: 1, 1
- rubber biosynthesis: 1, 1
- Nitrogen metabolism: 1, 1
- sophoraflavanone G biosynthesis: 1, 1
- galactitol degradation: 1, 1
- glycerol degradation V: 1, 4
- heterolactic fermentation: 1, 2
- ATP biosynthesis: 1, 4
- Citrate cycle (TCA cycle): 1, 1
- Lipopolysaccharide biosynthesis: 1, 1
- superpathway of methylglyoxal degradation: 1, 3
- aerobic respiration I (cytochrome c): 1, 1
- dibenzothiophene desulfurization: 1, 4
- lactose degradation II: 1, 1
- Cyanoamino acid metabolism: 1, 1
- ophiobolin F biosynthesis: 1, 3
- Metabolism of xenobiotics by cytochrome P450: 1, 5
- L-methionine salvage from L-homocysteine: 1, 1
- vicianin bioactivation: 1, 2
- L-lysine biosynthesis V: 1, 1
- Sesquiterpenoid and triterpenoid biosynthesis: 1, 1
- Styrene degradation: 1, 1
- C5-Branched dibasic acid metabolism: 1, 1
- sedoheptulose bisphosphate bypass: 1, 3
- pentose phosphate pathway (oxidative branch) I: 1, 1
- superpathway of pentose and pentitol degradation: 1, 1
- L-leucine degradation I: 1, 0
- L-isoleucine degradation I: 1, 0
- superpathway of ergosterol biosynthesis I: 1, 0
- enterobacterial common antigen biosynthesis: 1, 0

Biomass reaction GramPositiveBiomass auto biomass: 41.2914 ATP + 0.00793966 NAD + 0.00793966 NADP + 0.00793966 CoA + 0.00793966 FAD + 0.00793966 Pyridoxal phosphate + 0.00793966 S-Adenosyl-L-methionine + 0.261005 L-Glutamate + 0.00793966 Heme + 0.00793966 Mn2+ + 0.409331 Glycine + 0.00793966 Zn2+ + 0.267561 L-Alanine + 0.0424026 GTP + 0.323695 L-Lysine + 0.148326 L-Aspartate + 0.00793966 GSH + 0.00793966 Sulfate + 0.193398 L-Arginine + 0.0261242 CTP + 0.261005 L-Glutamine + 0.216753 L-Serine + 0.00793966 TPP + 0.00793966 Cu2+ + 0.113498 L-Methionine + 0.0282247 UTP + 0.00793966 Ca2+ + 0.0544956 L-Tryptophan + 0.176189 L-Phenylalanine + 41.257 H+ + 0.11104 L-Tyrosine + 0.056954 L-Cysteine + 0.00793966 Tetrahydrofolate + 0.00793966 Cl- + 0.34746 L-Leucine + 0.0149398 dATP + 0.00793966 Putrescine + 0.0819482 L-Histidine + 0.161028 L-Proline + 0.148326 L-Asparagine + 0.00793966 Co2+ + 0.307716 L-Valine + 0.186842 L-Threonine + 0.00793966 Calomide + 0.00793966 10-Formyltetrahydrofolate + 0.00793966 K+ + 0.00793966 Riboflavin + 0.0119352 dGTP + 0.00793966 Mg + 0.00793966 Spermidine + 0.270429 L-Isoleucine + 0.00793966 5-Methyltetrahydrofolate + 0.0119352 dCTP + 0.0149398 TTP + 0.00793966 Siroheme + 0.00180606 Bactoprenyl diphosphate + 0.00793966 Fe2+ + 0.00793966 fe3 + 0.00180606 tcam + 0.00793966 ACP + 0.00793966 2-Demethylmenaquinone 8 + 0.00793966 Menaquinone 8 + 0.00858713 phosphatidylethanolamine dioctadecanoyl + 0.00858713 Phosphatidylglycerol dioctadecanoyl + 0.00793966 Ubiquinone-8 + 0.00180606 Peptidoglycan polymer (n subunits) + 0.00180606 glycerol teichoic acid (n=45), linked, unsubstituted + 0.00180606 glycerol teichoic acid (n=45), linked, D-ala substituted + 0.00180606 glycerol teichoic acid (n=45), linked, glucose substituted + 0.00858713 Diisoheptadecanoylphosphatidylethanolamine + 0.00858713 Dianteisoheptadecanoylphosphatidylethanolamine + 0.00858713 Diisoheptadecanoylphosphatidylglycerol + 0.00858713 Dianteisoheptadecanoylphosphatidylglycerol + 0.00180606 Stearoyllipoteichoic acid (n=24), linked, unsubstituted + 0.00180606 Isoheptadecanoyllipoteichoic acid (n=24), linked, unsubstituted + 0.00180606 Anteisoheptadecanoyllipoteichoic acid (n=24), linked, unsubstituted + 0.00180606 Stearoyllipoteichoic acid (n=24), linked, glucose substituted + 0.00180606 Isoheptadecanoyllipoteichoic acid (n=24), linked, glucose substituted + 0.00180606 Anteisoheptadecanoyllipoteichoic acid (n=24), linked, glucose substituted + 0.00180606 Stearoyllipoteichoic acid (n=24), linked, N-acetyl-D-glucosamine + 0.00180606 Isoheptadecanoyllipoteichoic acid (n=24), linked, N-acetyl-D-glucosamine + 0.00180606 Anteisoheptadecanoyllipoteichoic acid (n=24), linked, N-acetyl-D-glucosamine + 0.00180606 Stearoyllipoteichoic acid (n=24), linked, D-alanine substituted + 0.00180606 Isoheptadecanoyllipoteichoic acid (n=24), linked, D-alanine substituted + 0.00180606 Anteisoheptadecanoyllipoteichoic acid (n=24), linked, D-alanine substituted + 0.00858713 Stearoylcardiolipin (B. subtilis) + 0.00858713 Isoheptadecanoylcardiolipin (B. subtilis) + 0.00858713 Anteisoheptadecanoylcardiolipin (B. subtilis) + Protein biosynthesis + DNA replication + RNA transcription => 45.354 H2O + 41.257 ADP + 41.2491 Phosphate + 0.184896 PPi + 0.00793966 Dimethylbenzimidazole + 0.00793966 Cobinamide + Biomass + 0.00793966 apo-ACP + 0.00722423 Peptidoglycan polymer (n-1 subunits)